A KEGG organism pathway
Organism: Leptonychotes weddellii (Weddell seal) (Eukaryotes > Animals > Mammals > Carnivora) (part 13 of 13)
Genes are placed on KEGG's reference pathway by orthology. The organism may not use every step.

Further reactions
* 5alpha-Pregnan-20alpha-ol-3-one <=> 5alpha-Pregnane-3alpha,20alpha-diol. 5alpha-Pregnan-20alpha-ol-3-one + NADPH + H+ <=> 5alpha-Pregnane-3alpha,20alpha-diol + NADP+ (R08960, EC 1.1.1.213). Catalysed by aldo-keto reductase family 1 member C3: 102748666, 102748964.
* N-Acetyl-D-galactosamine <=> N-Acetyl-alpha-D-galactosamine 1-phosphate. N-Acetyl-D-galactosamine + ATP <=> N-Acetyl-alpha-D-galactosamine 1-phosphate + ADP (R08967, EC 2.7.1.157). Catalysed by N-acetylgalactosamine kinase: GALK2 (102749948).
* Links Long-chain acyl-CoA and CoA. Long-chain acyl-CoA + H2O <=> Long-chain fatty acid + CoA (R09450, EC 3.1.2.2). Catalysed by acyl-coenzyme A thioesterase 1/2/4: ACOT4, 102740458; acyl-coenzyme A thioesterase 7: ACOT7; acyl-coenzyme A thioesterase THEM5: THEM5 (102744892); acyl-coenzyme A thioesterase MBLAC2: MBLAC2 (102742647).
* Prostaglandin F2alpha <=> Prostaglandin H2. Thioredoxin + Prostaglandin H2 <=> Thioredoxin disulfide + Prostaglandin F2alpha (R09506, EC 1.11.1.20). Catalysed by prostamide/prostaglandin F2alpha synthase: PRXL2B (102746463).
* FADH2 <=> FAD. FAD + NADPH + H+ <=> FADH2 + NADP+ (R09520, EC 1.5.1.30). Catalysed by biliverdin reductase / flavin reductase: BLVRB.
* Phosphatidylinositol-3,4,5-trisphosphate <=> 1-Phosphatidyl-1D-myo-inositol 3,4-bisphosphate. Phosphatidylinositol-3,4,5-trisphosphate + H2O <=> 1-Phosphatidyl-1D-myo-inositol 3,4-bisphosphate + Orthophosphate (R09827, EC 3.1.3.36, 3.1.3.86). Catalysed by inositol polyphosphate 5-phosphatase INPP5B/F: OCRL, INPP5B; phosphatidylinositol-3,4,5-trisphosphate 5-phosphatase 1: INPP5D (102740150); phosphatidylinositol-3,4,5-trisphosphate 5-phosphatase 2: INPPL1 (102732813); inositol polyphosphate 5-phosphatase INPP5E: INPP5E; synaptojanin: SYNJ2, SYNJ1.
* Leukotriene C4 <=> Leukotriene D4. Leukotriene C4 + H2O <=> Leukotriene D4 + L-Glutamate (R09875, EC 3.4.19.14). Catalysed by gamma-glutamyltranspeptidase / glutathione hydrolase / leukotriene-C4 hydrolase: GGT5, GGT1.
* 2,3-Epoxymenaquinone <=> Menaquinol. 2,3-Epoxymenaquinone + Gla protein + H2O <=> Menaquinol + Gla protein precursor + CO2 + Oxygen (R09991, EC 4.1.1.90). Catalysed by vitamin K-dependent gamma-carboxylase: GGCX.
* 2,3-Epoxymenaquinone <=> Menaquinone. 2,3-Epoxymenaquinone + Dithiothreitol <=> Menaquinone + Oxidized dithiothreitol + H2O (R09992, EC 1.17.4.4). Catalysed by vitamin-K-epoxide reductase (warfarin-sensitive): VKORC1, VKORC1L1.
* Linamarin <=> Acetone cyanohydrin. Linamarin + H2O <=> Acetone cyanohydrin + beta-D-Glucose (R10040, EC 3.2.1.21). Catalysed by beta-glucosidase: 102737663.
* N-Acetylaspartylglutamylglutamate <=> N-Acetylaspartylglutamate. N-Acetylaspartylglutamylglutamate + H2O <=> N-Acetylaspartylglutamate + L-Glutamate (R10688, EC 3.4.17.21). Catalysed by glutamate carboxypeptidase II (folate hydrolase 1): 102741119.
* N-Acetylaspartylglutamate <=> N-Acetyl-L-aspartate. ATP + N-Acetyl-L-aspartate + L-Glutamate <=> ADP + Orthophosphate + N-Acetylaspartylglutamate (R10678, EC 6.3.2.41, 6.3.2.42). Catalysed by beta-citrylglutamate/N-acetylaspartylglutamate synthase: RIMKLB; N-acetylaspartylglutamate/N-acetylaspartylglutamylglutamate synthase: RIMKLA (102733401).
* N-Acetylaspartylglutamate <=> N-Acetyl-L-aspartate. N-Acetylaspartylglutamate + H2O <=> N-Acetyl-L-aspartate + L-Glutamate (R10687, EC 3.4.17.21). Catalysed by glutamate carboxypeptidase II (folate hydrolase 1): 102741119.
* N-Acetylaspartylglutamylglutamate <=> N-Acetylaspartylglutamate. ATP + N-Acetylaspartylglutamate + L-Glutamate <=> ADP + Orthophosphate + N-Acetylaspartylglutamylglutamate (R10693, EC 6.3.2.42). Catalysed by N-acetylaspartylglutamate/N-acetylaspartylglutamylglutamate synthase: RIMKLA.
* Very-long-chain (3R)-3-hydroxyacyl-CoA <=> Very-long-chain 3-oxoacyl-CoA. Very-long-chain (3R)-3-hydroxyacyl-CoA + NADP+ <=> Very-long-chain 3-oxoacyl-CoA + NADPH + H+ (R10826, EC 1.1.1.330). Catalysed by 17beta-estradiol 17-dehydrogenase / very-long-chain 3-oxoacyl-CoA reductase: HSD17B12.
* Very-long-chain (3R)-3-hydroxyacyl-CoA <=> Very-long-chain trans-2,3-dehydroacyl-CoA. Very-long-chain (3R)-3-hydroxyacyl-CoA <=> Very-long-chain trans-2,3-dehydroacyl-CoA + H2O (R10827, EC 4.2.1.134). Catalysed by very-long-chain (3R)-3-hydroxyacyl-CoA dehydratase: HACD3 (102727782), HACD1 (102728535), HACD2 (102743718), HACD4 (102749138).
* 1-Phosphatidyl-1D-myo-inositol 3,5-bisphosphate <=> 1-Phosphatidyl-1D-myo-inositol 5-phosphate. 1-Phosphatidyl-1D-myo-inositol 3,5-bisphosphate + H2O <=> 1-Phosphatidyl-1D-myo-inositol 5-phosphate + Orthophosphate (R10928, EC 3.1.3.95). Catalysed by myotubularin: MTM1; myotubularin-related protein 1/2: MTMR1 (102737842), MTMR2 (102744841); myotubularin-related protein 3/4: MTMR3 (102727111), 102740561, MTMR4 (102748549); myotubularin-related protein 6/7/8: MTMR7 (102748588), MTMR6 (102750058); myotubularin-related protein 14: MTMR14 (102737501).
* 1-Phosphatidyl-1D-myo-inositol 5-phosphate <=> 1-Phosphatidyl-D-myo-inositol 4,5-bisphosphate. ATP + 1-Phosphatidyl-1D-myo-inositol 5-phosphate <=> ADP + 1-Phosphatidyl-D-myo-inositol 4,5-bisphosphate (R05803, EC 2.7.1.149). Catalysed by 1-phosphatidylinositol-5-phosphate 4-kinase: PIP4K2C (102728848), PIP4K2B (102734504).
* (S)-2-Aminobutanoate <=> 2-Oxobutanoate. (S)-2-Aminobutanoate + 2-Oxoglutarate <=> 2-Oxobutanoate + L-Glutamate (R10991, EC 2.6.1.42). Catalysed by branched-chain amino acid aminotransferase: BCAT2, BCAT1.
* (S)-2-Aminobutanoate <=> 2-Oxobutanoate. L-Alanine + 2-Oxobutanoate <=> Pyruvate + (S)-2-Aminobutanoate (R10992, EC 2.6.1.44). Catalysed by alanine-glyoxylate transaminase / (R)-3-amino-2-methylpropionate-pyruvate transaminase: AGXT2.
* (S)-2-Aminobutanoate <=> gamma-L-Glutamyl-L-2-aminobutyrate. ATP + L-Glutamate + (S)-2-Aminobutanoate <=> ADP + Orthophosphate + gamma-L-Glutamyl-L-2-aminobutyrate (R10993, EC 6.3.2.2). Catalysed by glutamate---cysteine ligase catalytic subunit: GCLC; glutamate---cysteine ligase regulatory subunit: GCLM.
* gamma-L-Glutamyl-L-2-aminobutyrate <=> Ophthalmate. ATP + gamma-L-Glutamyl-L-2-aminobutyrate + Glycine <=> ADP + Orthophosphate + Ophthalmate (R10994, EC 6.3.2.3). Catalysed by glutathione synthase: GSS.
* Isomaltose <=> D-Glucose. Isomaltose + H2O <=> alpha-D-Glucose + D-Glucose (R01718, EC 3.2.1.10). Catalysed by sucrase-isomaltase: SI.
* 1-Phosphatidyl-1D-myo-inositol 3,5-bisphosphate <=> 1-Phosphatidyl-1D-myo-inositol 3-phosphate. 1-Phosphatidyl-1D-myo-inositol 3,5-bisphosphate + H2O <=> 1-Phosphatidyl-1D-myo-inositol 3-phosphate + Orthophosphate (R12124, EC 3.1.3.-). Catalysed by phosphatidylinositol 3,5-bisphosphate 5-phosphatase: FIG4 (102734829).
* Polyprenol <=> Dolichol. Dolichol + NADP+ <=> Polyprenol + NADPH + H+ (R12299, EC 1.3.1.94). Catalysed by 3-oxo-5-alpha-steroid 4-dehydrogenase 3 / polyprenol reductase: SRD5A3.
* Dolichol <=> Dolichyl phosphate. CTP + Dolichol <=> CDP + Dolichyl phosphate (R01018, EC 2.7.1.108). Catalysed by dolichol kinase: DOLK (102742555).
* Dolichol <=> Dolichal. Dolichol + NADP+ <=> Dolichal + NADPH + H+ (R13403, EC 1.1.1.441). Catalysed by polyprenol dehydrogenase [NAD(P)H]: DHRSX (102736294).
* Dolichal <=> ditrans,polycis-Polyprenal. Dolichal + NADP+ <=> ditrans,polycis-Polyprenal + NADPH + H+ (R13444, EC 1.3.1.94). Catalysed by 3-oxo-5-alpha-steroid 4-dehydrogenase 3 / polyprenol reductase: SRD5A3.
* C22972 <=> C22966 + Hexadecanoic acid. C22972 + H2O <=> C22966 + Hexadecanoic acid (R12687, EC 3.-.-.-). Catalysed by GPI inositol-deacylase: PGAP1.
* Daidzin <=> Daidzein. Daidzin + H2O <=> Daidzein + beta-D-Glucose (R13051, EC 3.2.1.21). Catalysed by beta-glucosidase: 102737663.
* Sialyl-3-paragloboside <=> IV4GalNAcb-SPG ganglioside. Sialyl-3-paragloboside + UDP-N-acetyl-D-galactosamine <=> IV4GalNAcb-SPG ganglioside + UDP (R13169, EC 2.4.1.165). Catalysed by beta-1,4-N-acetylgalactosaminyltransferase 2: B4GALNT2 (102738801).
* Globo-H <=> Globo-A. Globo-H + UDP-N-acetyl-D-galactosamine <=> Globo-A + UDP (R13171, EC 2.4.1.40). Catalysed by histo-blood group ABO system transferase: 102731903.
* Globo-H <=> Globo-B. Globo-H + UDP-D-galactose <=> Globo-B + UDP (R13172, EC 2.4.1.37). Catalysed by histo-blood group ABO system transferase: 102731903.
* 5alpha-Pregnane-3,20-dione <=> 5alpha-Pregnan-17alpha-ol-3,20-dione. 5alpha-Pregnane-3,20-dione + [Reduced NADPH---hemoprotein reductase] + Oxygen <=> 5alpha-Pregnan-17alpha-ol-3,20-dione + [Oxidized NADPH---hemoprotein reductase] + H2O (R13212, EC 1.14.14.19). Catalysed by steroid 17alpha-monooxygenase / 17alpha-hydroxyprogesterone deacetylase: CYP17A1.
* (GlcN)1 (Man)3 (EtN)2 (P)2 (protein)1 (Ino-P)1 <=> (GalNAc)1 (GlcN)1 (Man)3 (EtN)2 (P)2 (protein)1 (Ino-P)1. UDP-N-acetyl-D-galactosamine + G13046 <=> UDP + G13350 (R13390). Catalysed by post-GPI attachment to proteins factor 4: PGAP4 (102731312).
* (GalNAc)1 (GlcN)1 (Man)3 (EtN)2 (P)2 (protein)1 (Ino-P)1 <=> (Gal)1 (GalNAc)1 (GlcN)1 (Man)3 (EtN)2 (P)2 (protein)1 (Ino-P)1. UDP-D-galactose + G13350 <=> UDP + G13351 (R13391, EC 2.4.1.62). Catalysed by ganglioside galactosyltransferase: B3GALT4.
* Polyprenol <=> ditrans,polycis-Polyprenal. Polyprenol + NAD+ <=> ditrans,polycis-Polyprenal + NADH + H+ (R13402, EC 1.1.1.441). Catalysed by polyprenol dehydrogenase [NAD(P)H]: DHRSX.
* 21-Deoxycortisol <=> 11beta-Hydroxyandrost-4-ene-3,17-dione. 21-Deoxycortisol + [Reduced NADPH---hemoprotein reductase] + Oxygen <=> 11beta-Hydroxyandrost-4-ene-3,17-dione + Acetate + [Oxidized NADPH---hemoprotein reductase] + H2O (R13460, EC 1.14.14.32). Catalysed by steroid 17alpha-monooxygenase / 17alpha-hydroxyprogesterone deacetylase: CYP17A1.
* Acyl-[acyl-carrier protein] + Malonyl-[acyl-carrier protein] <=> 3-Oxoacyl-[acyl-carrier protein] + CO2 + Acyl-carrier protein (R02768, EC 2.3.1.179). Catalysed by 3-oxoacyl-[acyl-carrier-protein] synthase II: OXSM.

Other genes on the map
* UQCRFS1 (102733727): cytochrome b-c1 complex subunit Rieske, mitochondrial [K00411; EC 7.1.1.8]
* CYTB (4355831): cytochrome b [K00412]
* CYC1 (102743128): cytochrome c1, heme protein, mitochondrial [K00413]
* UQCRC1 (102730420): cytochrome b-c1 complex subunit 1, mitochondrial isoform X1 [K00414]
* UQCRC2 (102744846): cytochrome b-c1 complex subunit 2, mitochondrial [K00415]
* 102735630: cytochrome b-c1 complex subunit 6, mitochondrial [K00416]
* 115939220: cytochrome b-c1 complex subunit 6, mitochondrial-like [K00416]
* 102737931: cytochrome b-c1 complex subunit 7 [K00417]
* 102738291: LOW QUALITY PROTEIN: cytochrome b-c1 complex subunit 7-like [K00417]
* UQCRQ (102748757): cytochrome b-c1 complex subunit 8 [K00418]
* UQCR10 (102750828): cytochrome b-c1 complex subunit 9 [K00419]
* UQCR11 (102731913): cytochrome b-c1 complex subunit 10 [K00420]
* SCD (102730159): acyl-CoA desaturase [K00507; EC 1.14.19.1]
* 102742475: acyl-CoA desaturase-like [K00507; EC 1.14.19.1]
* SCD5 (102744547): stearoyl-CoA desaturase 5 isoform X1 [K00507; EC 1.14.19.1]
* B3GAT1 (102731537): galactosylgalactosylxylosylprotein 3-beta-glucuronosyltransferase 1 isoform X1 [K00735; EC 2.4.1.135]
* ST6GAL2 (102741951): beta-galactoside alpha-2,6-sialyltransferase 2 [K00779; EC 2.4.3.1]
* ATP4A (102728557): potassium-transporting ATPase alpha chain 1 [K01542; EC 7.2.2.19]
* ATP4B (102732485): potassium-transporting ATPase subunit beta [K01543; EC 7.2.2.19]
* ATP12A (102734201): potassium-transporting ATPase alpha chain 2 [K01544; EC 7.2.2.19]
* GLCE (102734809): D-glucuronyl C5-epimerase [K01793; EC 5.1.3.17]
* ATP8 (4355827): ATP synthase F0 subunit 8 [K02125]
* ATP6 (4355826): ATP synthase F0 subunit 6 [K02126]
* ATP5PB (102741667): ATP synthase F(0) complex subunit B1, mitochondrial [K02127]
* 102749655: ATP synthase F(0) complex subunit B1, mitochondrial-like [K02127]
* ATP5MC1 (102737210): ATP synthase F(0) complex subunit C1, mitochondrial [K02128]
* 102738284: ATP synthase F(0) complex subunit C2, mitochondrial [K02128]
* ATP5MC2 (102738632): ATP synthase F(0) complex subunit C2, mitochondrial isoform X1 [K02128]
* ATP5MC3 (102748087): ATP synthase F(0) complex subunit C3, mitochondrial [K02128]
* ATP5ME (102749437): F-type H+-transporting ATPase subunit e [K02129]
* 102726045: ATP synthase-coupling factor 6, mitochondrial-like [K02131]
* 102729055: ATP synthase-coupling factor 6, mitochondrial-like [K02131]
* 102733178: ATP synthase-coupling factor 6, mitochondrial-like [K02131]
* 102733434: ATP synthase-coupling factor 6, mitochondrial-like [K02131]
* 102742800: ATP synthase-coupling factor 6, mitochondrial-like [K02131]
* 102744084: ATP synthase-coupling factor 6, mitochondrial-like [K02131]
* 102745046: ATP synthase-coupling factor 6, mitochondrial-like [K02131]
* ATP5PF (102746118): ATP synthase-coupling factor 6, mitochondrial [K02131]
* 102726356: LOW QUALITY PROTEIN: ATP synthase subunit alpha, mitochondrial-like [K02132]
* ATP5F1B (102740273): ATP synthase subunit beta, mitochondrial [K02133; EC 7.1.2.2]
* ATP5F1D (102731891): ATP synthase subunit delta, mitochondrial [K02134]
* 102737722: LOW QUALITY PROTEIN: ATP synthase subunit epsilon, mitochondrial-like [K02135]
* ATP5F1E (102743740): ATP synthase subunit epsilon, mitochondrial [K02135]
* ATP5F1C (102737409): ATP synthase subunit gamma, mitochondrial isoform X1 [K02136]
* 102744842: LOW QUALITY PROTEIN: ATP synthase subunit gamma, mitochondrial-like [K02136]
* ATP5PO (102747804): ATP synthase subunit O, mitochondrial [K02137]
* ATP5PO (102749060): ATP synthase subunit O, mitochondrial [K02137]
* ATP5PD (102732723): ATP synthase subunit d, mitochondrial [K02138]
* ATP5MG (102730776): F-type H+-transporting ATPase subunit g [K02140]
* ATP6V1H (102749001): V-type proton ATPase subunit H [K02144]
* ATP6V1A (102736081): V-type proton ATPase catalytic subunit A [K02145; EC 7.1.2.2]
* ATP6V0D2 (102737727): V-type proton ATPase subunit d 2 [K02146]
* 102743194: V-type proton ATPase subunit d 2-like [K02146]
* ATP6V0D1 (102745898): V-type proton ATPase subunit d 1 [K02146]
* ATP6V1B2 (102729771): V-type H+-transporting ATPase subunit B [K02147]
* ATP6V1B1 (102736931): V-type H+-transporting ATPase subunit B [K02147]
* ATP6V1C1 (102730985): V-type H+-transporting ATPase subunit C [K02148]
* ATP6V1C2 (102748569): V-type H+-transporting ATPase subunit C [K02148]
* 115945039: V-type H+-transporting ATPase subunit C [K02148]
* 102738824: V-type H+-transporting ATPase subunit D [K02149]
* ATP6V1D (102739084): V-type H+-transporting ATPase subunit D [K02149]
* 102727271: V-type H+-transporting ATPase subunit E [K02150]
* 102727975: V-type H+-transporting ATPase subunit E [K02150]
* ATP6V1E1 (102734199): V-type H+-transporting ATPase subunit E [K02150]
* ATP6V1E2 (102749586): V-type H+-transporting ATPase subunit E [K02150]
* ATP6V1F (102734846): V-type H+-transporting ATPase subunit F [K02151]
* ATP6V1G1 (102727916): V-type H+-transporting ATPase subunit G [K02152]
* 102730118: V-type H+-transporting ATPase subunit G [K02152]
* ATP6V1G3 (102745727): V-type H+-transporting ATPase subunit G [K02152]
* ATP6V0E1 (102735952): V-type H+-transporting ATPase subunit e [K02153]
* ATP6V0E2 (102736747): V-type H+-transporting ATPase subunit e [K02153]
* ATP6V0E1 (102747879): V-type H+-transporting ATPase subunit e [K02153]
* TCIRG1 (102728770): V-type proton ATPase 116 kDa subunit a isoform X1 [K02154]
* ATP6V0A2 (102743875): V-type proton ATPase 116 kDa subunit a [K02154]
* ATP6V0A1 (102749956): V-type proton ATPase 116 kDa subunit a [K02154]
* ATP6V0C (102749071): V-type proton ATPase 16 kDa proteolipid subunit [K02155]
* COX1 (4355828): cytochrome c oxidase subunit I [K02256; EC 7.1.1.9]
* COX11 (102737520): cytochrome c oxidase assembly protein COX11, mitochondrial [K02258]
* COX17 (115938140): uncharacterized protein LOC115938140 [K02260]
* COX2 (4355829): cytochrome c oxidase subunit II [K02261]
* COX3 (4355830): cytochrome c oxidase subunit III [K02262]
* COX4I2 (102726837): cytochrome c oxidase subunit 4 isoform 2, mitochondrial isoform X1 [K02263]
* COX4I1 (102739587): cytochrome c oxidase subunit 4 isoform 1, mitochondrial [K02263]
* COX5A (102737233): cytochrome c oxidase subunit 5A, mitochondrial [K02264]
* 102739940: cytochrome c oxidase subunit 5A, mitochondrial [K02264]
* COX5B (102728825): cytochrome c oxidase subunit 5B, mitochondrial isoform X2 [K02265]
* COX6A1 (102726230): cytochrome c oxidase subunit 6A1, mitochondrial [K02266]
* COX6A2 (102729404): cytochrome c oxidase subunit 6A2, mitochondrial [K02266]
* 102741669: cytochrome c oxidase subunit 6A1, mitochondrial [K02266]
* 102727520: cytochrome c oxidase subunit 6B1-like [K02267]
* COX6B2 (102728289): cytochrome c oxidase subunit 6B2 [K02267]
* COX6B1 (102729372): cytochrome c oxidase subunit 6B1 [K02267]
* 102733758: cytochrome c oxidase subunit 6B1-like [K02267]
* 102739519: cytochrome c oxidase subunit 6B1-like [K02267]
* 102739825: cytochrome c oxidase subunit 6B1-like [K02267]
* 115937189: cytochrome c oxidase subunit 6C-like [K02268]
* COX6C (115938872): LOW QUALITY PROTEIN: cytochrome c oxidase subunit 6C-like [K02268]
* COX7A2L (102727179): cytochrome c oxidase subunit 7A-related protein, mitochondrial [K02270]
* 102728579: cytochrome c oxidase subunit 7A2, mitochondrial [K02270]
* 102735900: LOW QUALITY PROTEIN: cytochrome c oxidase subunit 7A-related protein, mitochondrial-like [K02270]
* COX7A1 (102746063): cytochrome c oxidase subunit 7A1, mitochondrial [K02270]
* COX7A2 (102750117): LOW QUALITY PROTEIN: uncharacterized protein LOC102750117 [K02270]
* COX7B2 (102738272): cytochrome c oxidase subunit 7B2, mitochondrial-like [K02271]
* COX7B (102748999): cytochrome c oxidase subunit 7B, mitochondrial [K02271]
* COX7C (102732026): cytochrome c oxidase subunit 7C, mitochondrial [K02272]
* 102751186: cytochrome c oxidase subunit 7C, mitochondrial [K02272]
* 102726815: cytochrome c oxidase subunit 8A, mitochondrial-like [K02273]
* 102734058: cytochrome c oxidase subunit 8A, mitochondrial-like [K02273]
* COX8A (102746126): cytochrome c oxidase subunit 8A, mitochondrial [K02273]
* FUOM (102749899): fucose mutarotase isoform X2 [K02431; EC 5.1.3.29]
* GNPDA2 (102738732): glucosamine-6-phosphate isomerase 2 isoform X1 [K02564; EC 3.5.99.6]
* GNPDA1 (102744607): glucosamine-6-phosphate isomerase 1 [K02564; EC 3.5.99.6]
* NDST1 (102750071): bifunctional heparan sulfate N-deacetylase/N-sulfotransferase 1 [K02576; EC 3.5.1.-, 2.8.2.8]
* NDST2 (102746768): bifunctional heparan sulfate N-deacetylase/N-sulfotransferase 2 isoform X1 [K02577; EC 3.5.1.-, 2.8.2.8]
* NDST3 (102741513): bifunctional heparan sulfate N-deacetylase/N-sulfotransferase 3 [K02578; EC 3.5.1.-, 2.8.2.8]
* 102745096: bifunctional heparan sulfate N-deacetylase/N-sulfotransferase 4 [K02579; EC 3.5.1.-, 2.8.2.8]
* SLC33A1 (102742927): MFS transporter, PAT family, solute carrier family 33 (acetyl-CoA transportor), member 1 [K03372; EC 2.3.1.-]
* ATP6V0B (102734147): V-type proton ATPase 21 kDa proteolipid subunit isoform X1 [K03661]
* ATP6AP1 (102745472): V-type proton ATPase subunit S1 [K03662]
* ST3GAL6 (102743695): type 2 lactosamine alpha-2,3-sialyltransferase isoform X1 [K03792; EC 2.4.3.6]
* NDUFS4 (102742693): NADH dehydrogenase [ubiquinone] iron-sulfur protein 4, mitochondrial [K03937]
* 102729172: NADH dehydrogenase [ubiquinone] iron-sulfur protein 5 [K03938]
* 102730433: NADH dehydrogenase [ubiquinone] iron-sulfur protein 5 [K03938]
* NDUFS5 (102747596): NADH dehydrogenase [ubiquinone] iron-sulfur protein 5 [K03938]
* 102747789: NADH dehydrogenase [ubiquinone] iron-sulfur protein 5-like [K03938]
* 102739155: NADH dehydrogenase [ubiquinone] iron-sulfur protein 6, mitochondrial-like [K03939]
* NDUFS6 (102743648): NADH dehydrogenase [ubiquinone] iron-sulfur protein 6, mitochondrial [K03939]
* NDUFV3 (102739777): serine/arginine repetitive matrix protein 2-like isoform X1 [K03944]
* 102750788: serine/arginine repetitive matrix protein 2-like [K03944]
* 102729606: NADH dehydrogenase [ubiquinone] 1 alpha subcomplex subunit 1 [K03945]
* NDUFA2 (102732855): NADH dehydrogenase [ubiquinone] 1 alpha subcomplex subunit 2 [K03946]
* NDUFA3 (102737691): NADH dehydrogenase [ubiquinone] 1 alpha subcomplex subunit 3 [K03947]
* COXFA4L2 (102726008): NADH dehydrogenase [ubiquinone] 1 alpha subcomplex subunit 4-like 2 [K03948]
* 102730680: cytochrome c oxidase subunit NDUFA4 [K03948]
* 102738817: cytochrome c oxidase subunit NDUFA4 [K03948]
* COXFA4 (102741154): cytochrome c oxidase subunit NDUFA4 [K03948]
* NDUFA5 (102734122): NADH dehydrogenase [ubiquinone] 1 alpha subcomplex subunit 5 isoform X1 [K03949]
* 102736299: NADH dehydrogenase [ubiquinone] 1 alpha subcomplex subunit 5-like isoform X1 [K03949]
* 102750335: NADH dehydrogenase [ubiquinone] 1 alpha subcomplex subunit 5-like [K03949]
* NDUFA6 (102739680): NADH dehydrogenase [ubiquinone] 1 alpha subcomplex subunit 6 [K03950]
* 102725676: NADH dehydrogenase [ubiquinone] 1 alpha subcomplex subunit 8 [K03952]
* NDUFA8 (102748935): NADH dehydrogenase [ubiquinone] 1 alpha subcomplex subunit 8-like [K03952]
* NDUFA9 (102739508): NADH dehydrogenase [ubiquinone] 1 alpha subcomplex subunit 9, mitochondrial [K03953]
* NDUFA10 (102737532): NADH dehydrogenase [ubiquinone] 1 alpha subcomplex subunit 10, mitochondrial [K03954]
* NDUFAB1 (102736337): acyl carrier protein, mitochondrial [K03955]
* NDUFA11 (102745837): NADH dehydrogenase [ubiquinone] 1 alpha subcomplex subunit 11 [K03956]
* 102729262: LOW QUALITY PROTEIN: NADH dehydrogenase [ubiquinone] 1 beta subcomplex subunit 2, mitochondrial-like [K03958]
* NDUFB2 (102748548): NADH dehydrogenase [ubiquinone] 1 beta subcomplex subunit 2, mitochondrial [K03958]
* NDUFB3 (102744463): NADH dehydrogenase [ubiquinone] 1 beta subcomplex subunit 3 [K03959]
* NDUFB4 (102750139): NADH dehydrogenase [ubiquinone] 1 beta subcomplex subunit 4 [K03960]
* NDUFB5 (102735313): NADH dehydrogenase [ubiquinone] 1 beta subcomplex subunit 5, mitochondrial [K03961]
* NDUFB6 (102728558): NADH dehydrogenase [ubiquinone] 1 beta subcomplex subunit 6 [K03962]
* NDUFB7 (102741696): NADH dehydrogenase [ubiquinone] 1 beta subcomplex subunit 7 [K03963]
* NDUFB8 (102743373): NADH dehydrogenase [ubiquinone] 1 beta subcomplex subunit 8, mitochondrial [K03964]
* NDUFB9 (102746787): NADH dehydrogenase [ubiquinone] 1 beta subcomplex subunit 9 [K03965]
* NDUFB10 (102737068): NADH dehydrogenase [ubiquinone] 1 beta subcomplex subunit 10 [K03966]
* NDUFC1 (102735483): NADH dehydrogenase [ubiquinone] 1 subunit C1, mitochondrial [K03967]
* NDUFC2 (102726721): NADH dehydrogenase [ubiquinone] 1 subunit C2 [K03968]
* GPAA1 (102743440): GPI-anchor transamidase subunit GAA1 [K05289]
* PIGK (102733806): GPI-anchor transamidase subunit K [K05290]
* PIGS (102745853): GPI-anchor transamidase subunit S [K05291]
* PIGT (102741378): GPI-anchor transamidase subunit T [K05292]
* PIGU (102729280): GPI-anchor transamidase subunit U [K05293]
* 102725978: cytochrome c [K08738]
* 102726669: cytochrome c [K08738]
* CYCS (102750923): cytochrome c [K08738]
* B4GALNT3 (102741875): beta-1,4-N-acetylgalactosaminyltransferase 3-like [K09656; EC 2.4.1.244]
* B4GALNT4 (102734637): N-acetyl-beta-glucosaminyl-glycoprotein 4-beta-N-acetylgalactosaminyltransferase 1 isoform X1 [K09657; EC 2.4.1.244]
* CHST8 (102740652): carbohydrate 4-sulfotransferase 8 [K09672; EC 2.8.2.-]
* CHST9 (102747806): carbohydrate 4-sulfotransferase 9 [K09673; EC 2.8.2.-]
* CHST10 (102739982): carbohydrate 3-sulfotransferase 10 [K09674; EC 2.8.2.-]
* B3GAT2 (102725766): galactosylgalactosylxylosylprotein 3-beta-glucuronosyltransferase 2 [K10157; EC 2.4.1.135]
* FADS1 (102739160): acyl-CoA (8-3)-desaturase isoform X1 [K10224; EC 1.14.19.44]
* NDUFB11 (102732163): NADH dehydrogenase [ubiquinone] 1 beta subcomplex subunit 11, mitochondrial [K11351]
* NDUFA12 (102736701): NADH dehydrogenase [ubiquinone] 1 alpha subcomplex subunit 12 [K11352]
* NDUFA13 (102735213): NADH dehydrogenase [ubiquinone] 1 alpha subcomplex subunit 13 [K11353]
* PDHX (102738982): dihydrolipoamide dehydrogenase-binding protein of pyruvate dehydrogenase complex [K13997]
* PFKFB1 (102741145): 6-phosphofructo-2-kinase/fructose-2, 6-bisphosphatase 1 [K19028; EC 2.7.1.105, 3.1.3.46]
* PFKFB2 (102735350): 6-phosphofructo-2-kinase/fructose-2, 6-bisphosphatase 2 isoform X1 [K19029; EC 2.7.1.105, 3.1.3.46]
* PFKFB4 (102731854): 6-phosphofructo-2-kinase/fructose-2, 6-bisphosphatase 4 [K19030; EC 2.7.1.105, 3.1.3.46]

This pathway is Metabolic pathways - Leptonychotes weddellii (Weddell seal).
KEGG pathway lww01100

Modules complete in this genome
* Steroid hormone biosynthesis, cholesterol => pregnenolone => progesterone (M00107)
* C21-Steroid hormone biosynthesis, progesterone => cortisol/cortisone (M00109)
* C19/C18-Steroid hormone biosynthesis, pregnenolone => androstenedione => estrone (M00110)
* Serine biosynthesis, glycerate-3P => serine (M00020)
* GABA (gamma-Aminobutyrate) shunt (M00027)
* Thyroid hormone biosynthesis, tyrosine => triiodothyronine/thyroxine (M00043)
* C10-C20 isoprenoid biosynthesis, non-plant eukaryotes (M00367)
* Urea cycle (M00029)
* Methionine degradation (M00035)
* Ubiquinone biosynthesis, eukaryotes, 4-hydroxybenzoate + polyprenyl-PP => ubiquinone (M00128)
* Ascorbate biosynthesis, animals, glucose-1P => ascorbate (M00129)
* Pyrimidine degradation, uracil => beta-alanine, thymine => 3-aminoisobutanoate (M00046)
* De novo purine biosynthesis, PRPP + glutamine => IMP (M00048)
* Adenine ribonucleotide biosynthesis, IMP => ADP,ATP (M00049)
* Guanine ribonucleotide biosynthesis, IMP => GDP,GTP (M00050)
* Pyrimidine ribonucleotide biosynthesis, UMP => UDP/UTP,CDP/CTP (M00052)
* Inositol phosphate metabolism, PI=> PIP2 => Ins(1,4,5)P3 => Ins(1,3,4,5)P4 (M00130)
* Inositol phosphate metabolism, Ins(1,3,4,5)P4 => Ins(1,3,4)P3 => myo-inositol (M00131)
* Polyamine biosynthesis, arginine => ornithine => putrescine (M00134)
* Lysine degradation, lysine => saccharopine => acetoacetyl-CoA (M00032)
* Deoxyribonucleotide biosynthesis, ADP/GDP/CDP/UDP => dATP/dGTP/dCTP/dUTP (M00053)
* Methionine salvage pathway (M00034)
* beta-Oxidation, acyl-CoA synthesis (M00086)
* GABA biosynthesis, eukaryotes, putrescine => GABA (M00135)
* Lactosylceramide biosynthesis (M00066)
* C1-unit interconversion, eukaryotes (M00141)
* NADH:ubiquinone oxidoreductase, mitochondria (M00142)
* O-glycan biosynthesis, mucin type core (M00056)
* Glycosaminoglycan biosynthesis, chondroitin sulfate backbone (M00058)
* Glycosaminoglycan biosynthesis, heparan sulfate backbone (M00059)
* Cysteine biosynthesis, homocysteine + serine => cysteine (M00338)
* Melatonin biosynthesis, animals, tryptophan => serotonin => melatonin (M00037)
* Tyrosine degradation, tyrosine => homogentisate (M00044)
* Histidine degradation, histidine => N-formiminoglutamate => glutamate (M00045)
* Creatine pathway (M00047)
* NADH dehydrogenase (ubiquinone) Fe-S protein/flavoprotein complex, mitochondria (M00143)
* Succinate dehydrogenase (ubiquinone) (M00148)
* Citrate cycle, first carbon oxidation, oxaloacetate => 2-oxoglutarate (M00010)
* Citrate cycle, second carbon oxidation, 2-oxoglutarate => oxaloacetate (M00011)
* Glycolysis, core module involving three-carbon compounds (M00002)
* Gluconeogenesis, oxaloacetate => fructose-6P (M00003)
* Pentose phosphate pathway (Pentose phosphate cycle) (M00004)
* PRPP biosynthesis, ribose-5P => PRPP (M00005)
* Pentose phosphate pathway, oxidative phase, glucose-6P => ribulose-5P (M00006)
* Glycolysis (Embden-Meyerhof pathway), glucose => pyruvate (M00001)
* Glutathione biosynthesis, glutamate => glutathione (M00118)
* Fatty acid elongation in endoplasmic reticulum (M00415)
* Pentose phosphate pathway, non-oxidative phase, fructose-6P => ribose-5P (M00007)
* Citrate cycle (TCA cycle, Krebs cycle) (M00009)
* Cholecalciferol biosynthesis (M00103)
* Conjugated bile acid biosynthesis, cholate => taurocholate/glycocholate (M00106)
* Glucuronate pathway (uronate pathway) (M00014)
* Proline biosynthesis, glutamate => proline (M00015)
* C5 isoprenoid biosynthesis, mevalonate pathway (M00095)
* Acylglycerol degradation (M00098)
* Sphingosine biosynthesis (M00099)
* Sphingosine degradation (M00100)
* Propanoyl-CoA metabolism, propanoyl-CoA => succinyl-CoA (M00741)
* Cytochrome bc1 complex respiratory unit (M00151)
* Cytochrome bc1 complex (M00152)
* Cytochrome c oxidase (M00154)
* UDP-Glc biosynthesis, Glc => UDP-Glc (M00549)
* Betaine biosynthesis, choline => betaine (M00555)
* Glycine cleavage system (M00621)
* UDP-Gal biosynthesis, Gal => UDP-Gal (M00554)
* Sulfoglycolipids biosynthesis, ceramide/1-alkyl-2-acylglycerol => sulfatide/seminolipid (M00067)
* Glycosphingolipid biosynthesis, globo-series, LacCer => Gb4Cer (M00068)
* Glycosphingolipid biosynthesis, ganglio series, LacCer => GT3 (M00069)
* Glycosphingolipid biosynthesis, lacto-series, LacCer => Lc4Cer (M00070)
* Glycosphingolipid biosynthesis, neolacto-series, LacCer => nLc4Cer (M00071)
* N-glycan precursor trimming (M00073)
* N-glycan biosynthesis, complex type (M00075)
* Dermatan sulfate degradation (M00076)
* Chondroitin sulfate degradation (M00077)
* F-type ATPase, eukaryotes (M00158)
* V-type ATPase, eukaryotes (M00160)
* Keratan sulfate degradation (M00079)
* Fatty acid biosynthesis, initiation (M00082)
* Fatty acid biosynthesis, elongation (M00083)
* Pyruvate oxidation, pyruvate => acetyl-CoA (M00307)
* Fatty acid elongation in mitochondria (M00085)
* beta-Oxidation (M00087)
* Triacylglycerol biosynthesis (M00089)
* Phosphatidylcholine (PC) biosynthesis, choline => PC (M00090)
* Phosphatidylcholine (PC) biosynthesis, PE => PC (M00091)
* Phosphatidylethanolamine (PE) biosynthesis, ethanolamine => PE (M00092)
* Ceramide biosynthesis (M00094)
* beta-Oxidation, peroxisome, VLCFA (M00861)
* Fatty acid biosynthesis in mitochondria, animals (M00873)
* Heme biosynthesis, animals and fungi, glycine => heme (M00868)
* Tetrahydrobiopterin biosynthesis, GTP => BH4 (M00842)
* Arginine biosynthesis, ornithine => arginine (M00844)
* Glycogen degradation, glycogen => glucose-6P (M00855)
* Glycogen biosynthesis, glucose-1P => glycogen/starch (M00854)
* Lipoic acid biosynthesis, eukaryotes, octanoyl-ACP => dihydrolipoyl-H (M00882)
* Lipoic acid biosynthesis, animals and bacteria, octanoyl-ACP => dihydrolipoyl-H => dihydrolipoyl-E2 (M00883)
* Molybdenum cofactor biosynthesis, GTP => molybdenum cofactor (M00880)
* UDP-GlcNAc biosynthesis, eukaryotes, Fru-6P => UDP-GlcNAc (M00892)
* beta-Oxidation, peroxisome, tri/dihydroxycholestanoyl-CoA => choloyl/chenodeoxycholoyl-CoA (M00862)
* Pyrimidine deoxyribonucleotide biosynthesis, UDP => dTTP (M00938)
* Proline degradation, proline => glutamate (M00970)
* Proline metabolism (M00972)
* Guanine ribonucleotide degradation, GMP => Urate (M00959)
* CMP-Neu5Ac/Neu5Gc biosynthesis, animals, UDP-GlcNAc => CMP-Neu5Ac => CMP-Neu5Gc (M00955)
* Betaine metabolism, animals, betaine => glycine (M00974)
* Adenine ribonucleotide degradation, AMP => Urate (M00958)
* NAD biosynthesis, tryptophan => quinolinate => NAD (M00912)
* GDP-L-Fuc biosynthesis, GDP-Man => GDP-L-Fuc (M01016)
* C19-Steroid hormone biosynthesis (androgen backdoor pathway), pregnenolone => androsterone => dihydrotestosterone (M00977)
* UDP-GlcNAc biosynthesis, GlcNAc => UDP-GlcNAc (M01003)
* GDP-Man biosynthesis, Man => GDP-Man (M01015)
* GDP-L-Fuc biosynthesis, L-Fuc => GDP-L-Fuc (M01001)
* GDP-Man biosynthesis, Fru-6P => GDP-Man (M01000)
* C19-Steroid hormone biosynthesis, pregnenolone => testosterone => dihydrotestosterone (M00976)
